Pyrimidine catabolism in Bifidobacterium bifidum NCIMB 41171
Subsystem of AGORA 1.03 Bifidobacterium bifidum NCIMB 41171, a genome-scale metabolic model of Bifidobacterium bifidum NCIMB 41171. It holds 8 reactions and 3 genes.

1. DUTP Diphosphatase (DUTPDP), EC 3.6.1.-, 3.6.1.23, 3.6.1.9
   dUTP + H2O → dUMP + H+ + Diphosphate  (cytosol)
   Genes: 398513.5.peg.697

2. 5-Nucleotidase (dUMP) (NTD1), EC 3.1.3.5, 3.1.3.89
   dUMP + H2O → Deoxyuridine + phosphate  (cytosol)
   Genes: 398513.5.peg.1565

3. 5-Nucleotidase (dCMP) (NTD3), EC 3.1.3.5, 3.1.3.89
   dCMP + H2O → Deoxycytidine + phosphate  (cytosol)
   Genes: 398513.5.peg.1565

4. 5-Nucleotidase (CMP) (NTD4), EC 3.1.3.5, 3.1.3.91
   CMP + H2O → Cytidine + phosphate  (cytosol)
   Genes: 398513.5.peg.1565

5. Cytidine Deaminase (CYTD), EC 3.5.4.5
   Cytidine + H2O + H+ → Ammonium + Uridine  (cytosol)

6. 5-Nucleotidase (dTMP) (NTD5), EC 3.1.3.35, 3.1.3.5, 3.1.3.89
   dTMP + H2O → phosphate + Thymidine  (cytosol)
   Genes: 398513.5.peg.1565

7. P1,P4-Bis(5-nucleosyl)-tetraphosphate nucleotidohydrolase (UP4GH)
   H2O + P1,P4-Bis(5-uridyl) tetraphosphate; UppppU ⇌ 2 H+ + UMP + UTP  (cytosol)
   Genes: 398513.5.peg.264

8. 5-Nucleotidase (UMP) (NTD2), EC 3.1.3.5
   H2O + UMP → phosphate + Uridine  (cytosol)
   Genes: 398513.5.peg.1565